output_orthofinder_from_LF82 (PaulineGHG/aucomana): pyrimidine deoxyribonucleotides de novo biosynthesis III
Organism: an organism or community that the file does not name
7 reactions and 7 genes.

- CDP + a reduced thioredoxin => dCDP + an oxidized thioredoxin + H2O in the cytosol. ribonucleoside-diphosphate reductase 2, encoded by (SF2703) or (SF2704) or (SF2316) or (SF2317).
- dCDP + ATP => dCTP + ADP in the cytosol. Nucleoside diphosphate kinase, encoded by SF2564.
- ATP + dTMP => ADP + dTDP in the cytosol. Thymidylate kinase, encoded by SF1102.
- dTDP + ATP => dTTP + ADP in the cytosol. Nucleoside diphosphate kinase, encoded by SF2564.
- UDP + a reduced thioredoxin => dUDP + an oxidized thioredoxin + H2O in the cytosol. ribonucleoside-diphosphate reductase 2, encoded by (SF2316) or (SF2704) or (SF2703) or (SF2317).
- dUDP + ATP => dUTP + ADP in the cytosol. Nucleoside diphosphate kinase, encoded by SF2564.
- dUTP + H2O => H+ + dUMP + diphosphate in the cytosol. Deoxyuridine 5'-triphosphate nucleotidohydrolase, encoded by SF3679.

Genes: SF2703, SF2704, SF2316, SF2317, SF2564, SF1102, SF3679